iCN718 strain model 470.1288: genome-scale metabolic model of Acinetobacter baumannii strain 470.1288
A strain model derived from iCN718 by gene presence; gene names are those of the reference strain.

The model has 1010 reactions, 888 metabolites and 687 genes. Metabolites by compartment: cytosol 767, extracellular space 119, periplasm 1, endoplasmic reticulum 1.

Subsystems (reactions, genes):
- Extracellular exchange: 119, 0
- Reactions with no subsystem: 67, 29
- Purine metabolism: 41, 27
- Pyrimidine metabolism: 27, 15
- Phenylalanine, tyrosine and tryptophan biosynthesis: 25, 26
- Glycerophospholipid metabolism: 24, 29
- Glycine, serine and threonine metabolism: 20, 35
- Urea cycle and metabolism of amino groups: 20, 25
- Porphyrin and chlorophyll metabolism: 20, 13
- Pyruvate metabolism: 19, 28
- Arginine and proline metabolism: 18, 13
- Histidine metabolism: 18, 28
- Nicotinate and nicotinamide metabolism: 18, 16
- Glycolysis/ Gluconeogenesis: 17, 30
- Tyrosine metabolism: 17, 38
- Ubiquinone biosynthesis: 16, 8
- Butanoate metabolism: 15, 39
- Valine, leucine and isoleucine biosynthesis: 14, 15
- Purine metabolism (De novo): 14, 15
- Valine, leucine and isoleucine degradation: 14, 27
- Folate biosynthesis: 14, 13
- Nitrogen metabolism: 13, 15
- Lipopolysaccharide biosynthesis: 13, 13
- Cysteine metabolism: 12, 10
- TCA cycle: 11, 17
- Pentose phosphate pathway: 11, 11
- Methionine metabolism: 11, 11
- Lysine biosynthesis: 11, 14
- Phenylalanine metabolism: 11, 27
- Tryptophan metabolism: 11, 18
- Peptidoglycan biosynthesis: 11, 9
- Vitamin B6 metabolism: 11, 7
- Pantothenate and CoA biosynthesis: 11, 10
- Propanoate metabolism: 10, 23
- Biosynthesis of steroids: 10, 7
- Riboflavin metabolism: 10, 8
- Aminosugars metabolism: 9, 7
- Glyoxylate and dicarboxylate metabolism: 9, 10
- Fatty acid metabolism: 9, 15
- Thiamine metabolism: 9, 8
- One carbon pool by folate: 9, 7
- Pyrimidine metabolism (De novo): 8, 7
- Intracellular demand: 8, 0
- Oxidative phosphorylation: 7, 30
- Glycerolipid metabolism: 7, 10
- Glutamate metabolism: 7, 13
- Alanine and aspartate metabolism: 7, 9
- Selenoamino acid metabolism: 7, 8
- Fructose and mannose metabolism: 6, 14
- Sulfur metabolism: 6, 6
- Biotin metabolism: 6, 5
- Nucleotide sugars metabolism: 5, 1
- beta-Alanine metabolism: 5, 7
- Glutathione metabolism: 5, 8
- Lysine degradation: 5, 4
- Fatty acid biosynthesis: 4, 16
- Starch and sucrose metabolism: 3, 2
- Aminophosphonate metabolism: 3, 5
- FUM transport: 3, 3
- ALA transport: 3, 1
- ARG transport: 3, 1
- ASN transport: 3, 0
- GLN transport: 3, 0
- GLU transport: 3, 6
- GLY transport: 3, 0
- PRO transport: 3, 4
- Galactose metabolism: 2, 2
- D-Glutamine and D-glutamate metabolism: 2, 4
- D-Alanine metabolism: 2, 3
- Biomass and maintenance functions: 2, 0
- MAL transport: 2, 2
- SUCC transport: 2, 1
- ASP transport: 2, 5
- CYS transport: 2, 0
- HIS transport: 2, 4
- ILE transport: 2, 1
- LEU transport: 2, 1
- LYS transport: 2, 5
- MET transport: 2, 5
- PHE transport: 2, 4
- SER transport: 2, 0
- THR transport: 2, 0
- TYR transport: 2, 3
- VAL transport: 2, 1
- Cyanoamino acid metabolism: 2, 1
- Transport, Extracellular: 2, 2
- Pentose and glucuronate interconversions: 1, 1
- Ascorbate and aldarate metabolism: 1, 4
- Inositol metabolism: 1, 2
- Taurine and hypotaurine metabolism: 1, 1
- Coenzymes and prosthetic groups: 1, 2
- IMAL transport: 1, 0
- FRU transport: 1, 0
- GLC transport: 1, 0
- GLUC transport: 1, 0
- MLT transport: 1, 0
- MNT transport: 1, 0
- NAGA transport: 1, 0
- SUC transport: 1, 0
- TRE transport: 1, 0
- 2PG transport: 1, 0
- 3PG transport: 1, 0
- AKG transport: 1, 1
- CIT transport: 1, 0
- FORMATE transport: 1, 0
- ICIT transport: 1, 0
- GLYCOLATE transport: 1, 0
- NO3 transport: 1, 4
- PI transport: 1, 1
- SLF transport: 1, 4
- DALA transport: 1, 0
- DGLU transport: 1, 0
- TRP transport: 1, 3
- DSER transport: 1, 0
- ORN transport: 1, 1
- PTRC transport: 1, 0
- SPRMD transport: 1, 0
- UREA transport: 1, 0
- CHOLINE transport: 1, 4
- ADN transport: 1, 0
- CYTD transport: 1, 0
- DA transport: 1, 0
- DC transport: 1, 0
- DG transport: 1, 0
- DT transport: 1, 0
- DU transport: 1, 0
- GSN transport: 1, 0
- URI transport: 1, 0
- CT transport: 1, 2
- XAN transport: 1, 1
- URA transport: 1, 3
- TR transport: 1, 7
- ETHA transport: 1, 0
- BETAINE transport: 1, 1
- BZ transport: 1, 0
- Glycolysis/Gluconeogensis/Butanoate metabolism: 1, 0
- Fatty acid biosynthesis             (nonanoic acid; c9:0): 1, 8
- Fatty acid biosynthesis             (decanoic acid; c10:0): 1, 8
- Fatty acid biosynthesis         (undecanoic acid; c11:0): 1, 8
- Fatty acid biosynthesis         (dodecanoic acid; c12:0): 1, 8
- Fatty acid biosynthesis           (tridecanoic acid; c13:0): 1, 8
- Fatty acid biosynthesis       (tetradecanoic acid; c14:0): 1, 8
- Fatty acid biosynthesis     (pentadecanoic acid; c15:0): 1, 8
- Fatty acid biosynthesis     (pentadecenoic acid; c15:1): 1, 8
- Fatty acid biosynthesis      (hexadecanoic acid; c16:0): 1, 8
- Fatty acid biosynthesis      (hexadecenoic acid; c16:1): 1, 8
- Fatty acid biosynthesis     (heptadecanoic acid; c17:0): 1, 8
- Fatty acid biosynthesis     (heptadecenoic acid; c17:1): 1, 8
- Fatty acid biosynthesis      (octadecanoic acid; c18:0): 1, 8
- Fatty acid biosynthesis      (octadecenoic acid; c18:1): 1, 8
- Fatty acid biosynthesis     (nonadecanoic acid; c19:0): 1, 8
- Fatty acid biosynthesis     (nonadecenoic acid; c19:1): 1, 8
- Fatty acid biosynthesis          (eicosanoic acid; c20:0): 1, 8
- Fatty acid metabolism           (decanoic acid; c10:0): 1, 21
- Fatty acid metabolism           (dodecanoic acid; c12:0): 1, 21
- Fatty acid metabolism        (tetradecanoic acid; c14:0): 1, 21
- Fatty acid metabolism      (pentadecanoic acid; c15:0): 1, 21
- Fatty acid metabolism       (hexadecanoic acid; c16:0): 1, 21
- Fatty acid metabolism       (hexadecenoic acid; c16:1): 1, 21
- Fatty acid metabolism       (heptadecanoic acid; c17:0): 1, 21
- Fatty acid metabolism       (heptadecenoic acid; c17:1): 1, 21
- Fatty acid metabolism        (octadecanoic acid; c18:0): 1, 21
- Fatty acid metabolism        (octadecenoic acid; c18:1): 1, 21
- Intracellular source/sink: 1, 0

Biomass reaction BIOMASS__3: 46 ATP C10H12N5O13P3 + 0.03 Cav c + 0.02 Lipids c + 0.005 Lps c + 0.027 Peptido + 0.04 Phospholipid c + 0.6 protein + 0.19 RNA c => 46 ADP C10H12N5O10P2 + Biomass: total + 46 Phosphate